Path2Models BMID000000141936: Biosynthesis of ansamycins
Organism: Propionibacterium acnes TypeIA2 P.acn33
1 reaction and 1 gene.
The model assigns no subsystems; reactions are grouped by the KEGG pathway of their KEGG reaction, so a group may be only a fragment of its pathway. Arrows are two-way because the pipeline did not curate directions.

reaction | equation | compartment | EC | gene rule | PMID
sedoheptulose-7-phosphate:D-glyceraldehyde-3-phosphate glycolaldehydetransferase | sedoheptulose 7-phosphate(2-) + 1-deoxy-1-imino-D-erythrose 4-phosphate <=> 3-amino-3-deoxy-D-fructose 6-phosphate + D-ribose 5-phosphate | intracellular | 2.2.1.-, 2.2.1.1 | TIA2EST2_11285 | -